One subsystem of Leptolyngbya_sp.O-77 (paromita98/RECONSTRUCTION-OF-GENOME-SCALE-METABOLIC-MODEL), a genome-scale metabolic model of an organism or community that the file does not name: 17 reactions and 3 genes.

1. ATP:2'-deoxy-5-hydroxymethylcytidine-5'-diphosphate phosphotransferase, EC 2.7.4.6
   ATP + 2'-Deoxy-5-hydroxymethylcytidine-5'-diphosphate <=> ADP + 2'-Deoxy-5-hydroxymethylcytidine-5'-triphosphate  (cytosol)
   Genes: NZ_AP017367_1_3969967_3969521

2. ATP:UDP phosphotransferase, EC 2.7.4.6
   ATP + UDP <=> ADP + UTP  (cytosol)
   Genes: NZ_AP017367_1_3969967_3969521

3. ATP:GDP phosphotransferase, EC 2.7.4.6
   ATP + GDP <=> ADP + GTP  (cytosol)
   Genes: NZ_AP017367_1_3969967_3969521

4. ATP:nucleoside-diphosphate phosphotransferase, EC 2.7.4.6
   ATP + NDP <=> ADP + NTP  (cytosol)
   Genes: NZ_AP017367_1_3969967_3969521

5. ATP:CDP phosphotransferase, EC 2.7.4.6
   ATP + CDP <=> ADP + CTP  (cytosol)
   Genes: NZ_AP017367_1_3969967_3969521

6. ATP:IDP phosphotransferase, EC 2.7.4.6
   ATP + IDP <=> ADP + ITP  (cytosol)
   Genes: NZ_AP017367_1_3969967_3969521

7. ATP:dADP phosphotransferase, EC 2.7.4.6
   ATP + dADP <=> ADP + dATP  (cytosol)
   Genes: NZ_AP017367_1_3969967_3969521

8. Xanthosine-5'-phosphate:ammonia ligase (AMP-forming), EC 6.3.5.2, 6.3.4.1
   NH3 + ATP + XMP => PPi + 3 H+ + AMP + GMP  (cytosol)
   Genes: NZ_AP017367_1_3004583_3006124

9. ATP:GMP phosphotransferase, EC 2.7.4.8
   H+ + ATP + GMP <=> ADP + GDP  (cytosol)
   Genes: NZ_AP017367_1_2906048_2906590

10. Xanthosine-5'-phosphate:L-glutamine amido-ligase (AMP-forming), EC 6.3.5.2, 6.3.4.1
   H2O + ATP + L-Glutamine + XMP => PPi + 3 H+ + L-Glutamate + AMP + GMP  (cytosol)
   Genes: NZ_AP017367_1_3004583_3006124

11. ATP:(d)GMP phosphotransferase, EC 2.7.4.8
   H+ + ATP + dGMP <=> ADP + dGDP  (cytosol)
   Genes: NZ_AP017367_1_2906048_2906590

12. ATP:dGDP phosphotransferase, EC 2.7.4.6
   ATP + dGDP <=> ADP + dGTP  (cytosol)
   Genes: NZ_AP017367_1_3969967_3969521

13. ATP:dTDP phosphotransferase, EC 2.7.4.6
   ATP + dTDP <=> ADP + TTP  (cytosol)
   Genes: NZ_AP017367_1_3969967_3969521

14. ATP:dCDP phosphotransferase, EC 2.7.4.6
   ATP + dCDP <=> ADP + dCTP  (cytosol)
   Genes: NZ_AP017367_1_3969967_3969521

15. ATP:dUDP phosphotransferase, EC 2.7.4.6
   ATP + dUDP <=> ADP + dUTP  (cytosol)
   Genes: NZ_AP017367_1_3969967_3969521

16. ATP:dIDP phosphotransferase, EC 2.7.4.6
   ATP + dIDP <=> ADP + dITP  (cytosol)
   Genes: NZ_AP017367_1_3969967_3969521

17. 6-thioxanthine 5'-monophosphate:L-glutamine amido-ligase (AMP-forming), EC 6.3.5.2, 6.3.4.1
   H2O + ATP + L-Glutamine + 6-Thioxanthine 5'-monophosphate => PPi + 3 H+ + L-Glutamate + AMP + 6-Thioguanosine monophosphate  (cytosol)
   Genes: NZ_AP017367_1_3004583_3006124

Subsystem: guanosine ribonucleotides de novo biosynthesis